One subsystem of Aliivibrio_sp_A11_bc57_testmultiplegenomes (TheMEMOLab/SalmonMicrobialGenomeAtlas_SMGA), a genome-scale metabolic model of an organism or community that the file does not name: 22 reactions and 15 genes.

- 2-Octaprenyl-3-methyl-6-methoxy-1,4-benzoquinone + NADPH + O2 -> H2O + NADP+ + 2-Octaprenyl-3-methyl-5-hydroxy-6-methoxy-1,4-benzoquinone in the cytosol. oxidoreductase, encoded by Aliivibrio_sp._A11_bc57__testmultiplegenomes.RAST.CDS.1480.
- S-Adenosyl-L-methionine + 2-Octaprenyl-3-methyl-5-hydroxy-6-methoxy-1,4-benzoquinone <-> S-Adenosyl-L-homocysteine + Ubiquinone-8 in the cytosol. 3-demethylubiquinone-9 3-o-methyltransferase, encoded by Aliivibrio_sp._A11_bc57__testmultiplegenomes.RAST.CDS.994 or Aliivibrio_sp._A11_bc57__testmultiplegenomes.RAST.CDS.994.
- chorismate -> 4-hydroxybenzoate + Pyruvate in the cytosol. Chorismate pyruvate lyase (EC 4.1.3.40), encoded by Aliivibrio_sp._A11_bc57__testmultiplegenomes.RAST.CDS.2381.
- 4-hydroxybenzoate + all-trans-Octaprenyl diphosphate -> 3-Octaprenyl-4-hydroxybenzoate + Diphosphate in the cytosol. Hydroxybenzoate octaprenyltransferase (EC 2.5.1.39), encoded by Aliivibrio_sp._A11_bc57__testmultiplegenomes.RAST.CDS.2382.
- 3-Octaprenyl-4-hydroxybenzoate + H+ -> 2-Octaprenylphenol + CO2 in the cytosol. Octaprenyl-hydroxybenzoate decarboxylase (EC 4.1.1.98), encoded by Aliivibrio_sp._A11_bc57__testmultiplegenomes.RAST.CDS.2198.
- 2-Octaprenylphenol + H+ + NADPH + O2 -> 2-Octaprenyl-6-hydroxyphenol + H2O + NADP+ in the cytosol. R04987, encoded by Aliivibrio_sp._A11_bc57__testmultiplegenomes.RAST.CDS.2713.
- 2-Octaprenyl-6-hydroxyphenol + S-Adenosyl-L-methionine -> 2-Octaprenyl-6-methoxyphenol + S-Adenosyl-L-homocysteine + H+ in the cytosol. 2-octaprenyl-6-hydroxyphenol methylase (EC 2.1.1.222), encoded by Aliivibrio_sp._A11_bc57__testmultiplegenomes.RAST.CDS.994 or Aliivibrio_sp._A11_bc57__testmultiplegenomes.RAST.CDS.994.
- 2-Octaprenyl-6-methoxyphenol + 2 ATP + 3 H2O + NAD+ -> 2-Octaprenyl-6-methoxy-1,4-benzoquinol + 2 ADP + 3 H+ + NADH + 2 phosphate in the cytosol. 2-octaprenyl-6-methoxyphenol hydroxylase (anaerobic), no gene assigned.
- 2-Octaprenyl-6-methoxy-1,4-benzoquinol + S-Adenosyl-L-methionine -> 2-Octaprenyl-3-methyl-6-methoxy- 1,4-benzoquinol + S-Adenosyl-L-homocysteine + H+ in the cytosol. 2-Octaprenyl-6-methoxy-benzoquinol methylase (EC 2.1.1.201), encoded by Aliivibrio_sp._A11_bc57__testmultiplegenomes.RAST.CDS.2215.
- 2-Octaprenyl-3-methyl-6-methoxy- 1,4-benzoquinol + 2 ATP + 3 H2O + NAD+ -> 2-Octaprenyl-3-methyl-5-hydroxy-6-methoxy-1,4-benzoquinol + 2 ADP + 3 H+ + NADH + 2 phosphate in the cytosol. 2-Octaprenyl-3-methyl-6-methoxy-1,4-benzoquinol hydroxylase (anaerobic), no gene assigned.
- 2-Octaprenyl-3-methyl-5-hydroxy-6-methoxy-1,4-benzoquinol + S-Adenosyl-L-methionine -> S-Adenosyl-L-homocysteine + H+ + Ubiquinol-8 in the cytosol. 3-Dimethylubiquinonol 3-methyltransferase (EC 2.1.1.64), encoded by Aliivibrio_sp._A11_bc57__testmultiplegenomes.RAST.CDS.994.
- 2-Octaprenyl-6-methoxyphenol + NADPH + O2 -> 2-Octaprenyl-6-methoxy-1,4-benzoquinone + H2O + H+ + NADP+ in the cytosol. rxn03396, encoded by Aliivibrio_sp._A11_bc57__testmultiplegenomes.RAST.CDS.2712.
- 2-Octaprenylphenol + 2 ATP + 3 H2O + NAD+ -> 2-Octaprenyl-6-hydroxyphenol + 2 ADP + 3 H+ + NADH + 2 phosphate in the cytosol. 2-Octaprenylphenol hydroxylase (anaerobic), no gene assigned.
- chorismate <-> Isochorismate in the cytosol. isochorismate synthase (EC 5.4.4.2), encoded by Aliivibrio_sp._A11_bc57__testmultiplegenomes.RAST.CDS.348 or Aliivibrio_sp._A11_bc57__testmultiplegenomes.RAST.CDS.348.
- 2-Oxoglutarate + H+ + Isochorismate -> 2-Succinyl-5-enolpyruvyl-6-hydroxy-3-cyclohexene-1-carboxylate + CO2 in the cytosol. 2-succinyl-5-enolpyruvyl-6-hydroxy-3-cyclohexene-1-carboxylic-acid synthase, encoded by Aliivibrio_sp._A11_bc57__testmultiplegenomes.RAST.CDS.349.
- 2-Succinyl-5-enolpyruvyl-6-hydroxy-3-cyclohexene-1-carboxylate -> 2-Succinyl-6-hydroxy-2,4-cyclohexadiene-1-carboxylate + Pyruvate in the cytosol. 2-succinyl-6-hydroxy-2,4-cyclohexadiene-1-carboxylate synthase (EC 4.2.99.20), encoded by Aliivibrio_sp._A11_bc57__testmultiplegenomes.RAST.CDS.350.
- 2-Succinyl-6-hydroxy-2,4-cyclohexadiene-1-carboxylate -> H2O + o-Succinylbenzoate in the cytosol. O-succinylbenzoate-CoA synthase (EC 4.2.1.113), encoded by Aliivibrio_sp._A11_bc57__testmultiplegenomes.RAST.CDS.352.
- ATP + CoA + o-Succinylbenzoate -> AMP + Diphosphate + O-Succinylbenzoyl-CoA in the cytosol. o-succinylbenzoate-CoA ligase (EC 6.2.1.26), encoded by Aliivibrio_sp._A11_bc57__testmultiplegenomes.RAST.CDS.353.
- H+ + O-Succinylbenzoyl-CoA -> 1,4-Dihydroxy-2-naphthoyl-CoA + H2O in the cytosol. 1,4-dihydroxy-2-naphthoyl-CoA synthase, encoded by Aliivibrio_sp._A11_bc57__testmultiplegenomes.RAST.CDS.351.
- O-Succinylbenzoyl-CoA -> CoA + 1,4-Dihydroxy-2-naphthoate in the cytosol. naphthoate synthase (EC 4.1.3.36), encoded by Aliivibrio_sp._A11_bc57__testmultiplegenomes.RAST.CDS.351.
- 1,4-Dihydroxy-2-naphthoate + H+ + all-trans-Octaprenyl diphosphate -> 2-Demethylmenaquinol 8 + CO2 + Diphosphate in the cytosol. 1,4-dihydroxy-2-naphthoate octaprenyltransferase (EC 2.5.1.74), encoded by Aliivibrio_sp._A11_bc57__testmultiplegenomes.RAST.CDS.2061.
- 2-Demethylmenaquinol 8 + S-Adenosyl-L-methionine -> S-Adenosyl-L-homocysteine + H+ + Menaquinol 8 in the cytosol. S-adenosylmethione:2-demthylmenaquinole methyltransferase (menaquinone 8) (EC 2.1.1.163), encoded by Aliivibrio_sp._A11_bc57__testmultiplegenomes.RAST.CDS.2215.

Subsystem: Ubiquinone and other terpenoid-quinone biosynthesis